One subsystem of Path2Models BMID000000142760, a genome-scale metabolic model of Mycobacterium massiliense str. GO 06: 9 reactions and 11 genes.
The model assigns no subsystems; reactions are grouped by the KEGG pathway of their KEGG reaction, so a group may be only a fragment of its pathway. Arrows are two-way because the pipeline did not curate directions.

1. glycine oxidase, EC 1.4.3.19
   2-iminoacetate ⇌ glycine  (intracellular)
   Genes: MYCMA_2347

2. L-cysteine:[ThiI] sulfurtransferase, EC 2.8.1.7
   L-cysteine zwitterion + [Enzyme]-cysteine ⇌ L-alanine zwitterion + [Enzyme]-S-sulfanylcysteine  (intracellular)
   Genes: MYCMA_0130 or MYCMA_0585 or MYCMA_1503 or MYCMA_1853 or MYCMA_2576

3. ATP:4-amino-2-methyl-5-phosphomethylpyrimidine phosphotransferase, EC 2.7.4.7
   2-Methyl-4-amino-5-hydroxymethylpyrimidine diphosphate + ADP ⇌ ATP + 4-amino-2-methyl-5-phosphonatomethylpyrimidine(2-)  (intracellular)
   Genes: MYCMA_2334

4. ATP:4-amino-5-hydroxymethyl-2-methylpyrimidine 5-phosphotransferase, EC 2.7.1.49
   H(+) + ADP + 4-amino-2-methyl-5-phosphonatomethylpyrimidine(2-) ⇌ ATP + 4-amino-5-hydroxymethyl-2-methylpyrimidine  (intracellular)
   Genes: MYCMA_2334

5. R03472
   4-amino-5-hydroxymethyl-2-methylpyrimidine ⇌ 5-amino-1-(5-phosphonato-D-ribosyl)imidazol-3-ium  (intracellular)
   Genes: MYCMA_2333

6. 2-methyl-4-amino-5-hydroxymethylpyrimidine-diphosphate:4-methyl-5-(2-phosphoethyl)-thiazole 2-methyl-4-aminopyridine-5-methenyltransferase, EC 2.5.1.3
   H(+) + 2-Methyl-4-amino-5-hydroxymethylpyrimidine diphosphate + 4-methyl-5-(2-phosphonatooxyethyl)thiazole(2-) ⇌ diphosphate(3-) + thiamine(1+) monophosphate(2-)  (intracellular)
   Genes: MYCMA_2348

7. ATP:thiamin-phosphate phosphotransferase, EC 2.7.4.16
   ATP + thiamine(1+) monophosphate(2-) ⇌ ADP + Thiamine diphosphate  (intracellular)
   Genes: MYCMA_1804

8. Thiamin diphosphate phosphohydrolase, EC 3.6.1.15
   H2O + Thiamine diphosphate ⇌ H(+) + thiamine(1+) monophosphate(2-) + phosphate  (intracellular)
   Genes: MYCMA_1804

9. 1-Deoxy-D-xylulose-5-phosphate pyruvate-lyase (carboxylating), EC 2.2.1.7
   H(+) + pyruvate + D-glyceraldehyde 3-phosphate ⇌ CO(2) + 1-deoxy-D-xylulose 5-phosphate(2-)  (intracellular)
   Genes: MYCMA_1650

Genes: MYCMA_1804, MYCMA_2347, MYCMA_0130, MYCMA_0585, MYCMA_1503, MYCMA_1853, MYCMA_2576, MYCMA_2333, MYCMA_2334, MYCMA_2348, MYCMA_1650

Subsystem: Thiamine metabolism